Transport reactions in Homo sapiens (part 7 of 19)
Subsystem of Generic genome-scale metabolic model of Homo sapiens (WalhoutLab/eFPA), a genome-scale metabolic model of Homo sapiens. It holds 4208 reactions and 606 genes.

reaction | equation | compartment | EC | gene rule | PMID
HMR_5804 | homoserine [extracellular] + Na+ [extracellular] + tyrosine [cytosol] => homoserine [cytosol] + Na+ [cytosol] + tyrosine [extracellular] | several | - | SLC7A6 | 14770309, 14770310
HMR_5705 | homoserine [cytosol] + Na+ [extracellular] + tyrosine [extracellular] => homoserine [extracellular] + Na+ [cytosol] + tyrosine [cytosol] | several | - | SLC7A6 | 14770309, 14770310
HMR_5806 | homoserine [extracellular] + leucine [cytosol] + Na+ [extracellular] => homoserine [cytosol] + leucine [extracellular] + Na+ [cytosol] | several | - | SLC7A6 | 14770309, 14770310
HMR_5735 | homoserine [cytosol] + leucine [extracellular] + Na+ [extracellular] => homoserine [extracellular] + leucine [cytosol] + Na+ [cytosol] | several | - | SLC7A6 | 14770309, 14770310
HMR_5807 | homoserine [extracellular] + Na+ [extracellular] + proline [cytosol] => homoserine [cytosol] + Na+ [cytosol] + proline [extracellular] | several | - | SLC7A6 | 14770309, 14770310
HMR_5750 | homoserine [cytosol] + Na+ [extracellular] + proline [extracellular] => homoserine [extracellular] + Na+ [cytosol] + proline [cytosol] | several | - | SLC7A6 | 14770309, 14770310
HMR_5809 | homoserine [extracellular] + Na+ [extracellular] + valine [cytosol] => homoserine [cytosol] + Na+ [cytosol] + valine [extracellular] | several | - | SLC7A6 | 14770309, 14770310
HMR_5780 | homoserine [cytosol] + Na+ [extracellular] + valine [extracellular] => homoserine [extracellular] + Na+ [cytosol] + valine [cytosol] | several | - | SLC7A6 | 14770309, 14770310
HMR_5810 | homoserine [extracellular] + Na+ [extracellular] + threonine [cytosol] => homoserine [cytosol] + Na+ [cytosol] + threonine [extracellular] | several | - | SLC7A6 | 14770309, 14770310
HMR_5795 | homoserine [cytosol] + Na+ [extracellular] + threonine [extracellular] => homoserine [extracellular] + Na+ [cytosol] + threonine [cytosol] | several | - | SLC7A6 | 14770309, 14770310
HMR_5811 | homoserine [extracellular] + isoleucine [cytosol] + Na+ [extracellular] => homoserine [cytosol] + isoleucine [extracellular] + Na+ [cytosol] | several | - | SLC7A6 | 14770309, 14770310
HMR_5826 | homoserine [cytosol] + isoleucine [extracellular] + Na+ [extracellular] => homoserine [extracellular] + isoleucine [cytosol] + Na+ [cytosol] | several | - | SLC7A6 | 14770309, 14770310
HMR_5897 | homoserine [extracellular] + lysine [cytosol] + Na+ [extracellular] => homoserine [cytosol] + lysine [extracellular] + Na+ [cytosol] | several | - | SLC7A6 | 14770309, 14770310
HMR_5921 | homoserine [cytosol] + lysine [extracellular] => homoserine [extracellular] + lysine [cytosol] | several | - | SLC7A9 and SLC7A6 and SLC3A1 | 14770309, 14770310
HMR_5899 | homoserine [extracellular] + Na+ [extracellular] + ornithine [cytosol] => homoserine [cytosol] + Na+ [cytosol] + ornithine [extracellular] | several | - | SLC7A6 | 14770309, 14770310
HMR_5953 | homoserine [cytosol] + ornithine [extracellular] => homoserine [extracellular] + ornithine [cytosol] | several | - | SLC7A9 and SLC7A6 and SLC3A1 | 14770309, 14770310
HMR_5900 | histidine [cytosol] + homoserine [extracellular] + Na+ [extracellular] => histidine [extracellular] + homoserine [cytosol] + Na+ [cytosol] | several | - | SLC7A6 | 14770309, 14770310
HMR_5958 | histidine [extracellular] + serine [cytosol] => histidine [cytosol] + serine [extracellular] | several | - | SLC7A9 and SLC7A6 and SLC3A1 | 14770309, 14770310
HMR_5845 | histidine [cytosol] + Na+ [extracellular] + serine [extracellular] => histidine [extracellular] + Na+ [cytosol] + serine [cytosol] | several | - | SLC7A6 | 14770309, 14770310
HMR_5959 | histidine [extracellular] + methionine [cytosol] => histidine [cytosol] + methionine [extracellular] | several | - | SLC7A9 and SLC7A6 and SLC3A1 | 14770309, 14770310
HMR_5850 | histidine [cytosol] + methionine [extracellular] + Na+ [extracellular] => histidine [extracellular] + methionine [cytosol] + Na+ [cytosol] | several | - | SLC7A6 | 14770309, 14770310
HMR_5960 | histidine [extracellular] + tryptophan [cytosol] => histidine [cytosol] + tryptophan [extracellular] | several | - | SLC7A9 and SLC7A6 and SLC3A1 | 14770309, 14770310
HMR_5855 | histidine [cytosol] + Na+ [extracellular] + tryptophan [extracellular] => histidine [extracellular] + Na+ [cytosol] + tryptophan [cytosol] | several | - | SLC7A6 | 14770309, 14770310
HMR_5961 | histidine [extracellular] + phenylalanine [cytosol] => histidine [cytosol] + phenylalanine [extracellular] | several | - | SLC7A9 and SLC7A6 and SLC3A1 | 14770309, 14770310
HMR_5860 | histidine [cytosol] + Na+ [extracellular] + phenylalanine [extracellular] => histidine [extracellular] + Na+ [cytosol] + phenylalanine [cytosol] | several | - | SLC7A6 | 14770309, 14770310
HMR_5962 | histidine [extracellular] + tyrosine [cytosol] => histidine [cytosol] + tyrosine [extracellular] | several | - | SLC7A9 and SLC7A6 and SLC3A1 | 14770309, 14770310
HMR_5865 | histidine [cytosol] + Na+ [extracellular] + tyrosine [extracellular] => histidine [extracellular] + Na+ [cytosol] + tyrosine [cytosol] | several | - | SLC7A6 | 14770309, 14770310
HMR_5964 | histidine [extracellular] + leucine [cytosol] => histidine [cytosol] + leucine [extracellular] | several | - | SLC7A9 and SLC7A6 and SLC3A1 | 14770309, 14770310
HMR_5875 | histidine [cytosol] + leucine [extracellular] + Na+ [extracellular] => histidine [extracellular] + leucine [cytosol] + Na+ [cytosol] | several | - | SLC7A6 | 14770309, 14770310
HMR_5965 | histidine [extracellular] + proline [cytosol] => histidine [cytosol] + proline [extracellular] | several | - | SLC7A9 and SLC7A6 and SLC3A1 | 14770309, 14770310
HMR_5880 | histidine [cytosol] + Na+ [extracellular] + proline [extracellular] => histidine [extracellular] + Na+ [cytosol] + proline [cytosol] | several | - | SLC7A6 | 14770309, 14770310
HMR_5967 | histidine [extracellular] + valine [cytosol] => histidine [cytosol] + valine [extracellular] | several | - | SLC7A9 and SLC7A6 and SLC3A1 | 14770309, 14770310
HMR_5890 | histidine [cytosol] + Na+ [extracellular] + valine [extracellular] => histidine [extracellular] + Na+ [cytosol] + valine [cytosol] | several | - | SLC7A6 | 14770309, 14770310
HMR_5968 | histidine [extracellular] + threonine [cytosol] => histidine [cytosol] + threonine [extracellular] | several | - | SLC7A9 and SLC7A6 and SLC3A1 | 14770309, 14770310
HMR_5895 | histidine [cytosol] + Na+ [extracellular] + threonine [extracellular] => histidine [extracellular] + Na+ [cytosol] + threonine [cytosol] | several | - | SLC7A6 | 14770309, 14770310
HMR_5969 | histidine [extracellular] + homoserine [cytosol] => histidine [cytosol] + homoserine [extracellular] | several | - | SLC7A9 and SLC7A6 and SLC3A1 | 14770309, 14770310
HMR_5905 | histidine [cytosol] + isoleucine [extracellular] + Na+ [extracellular] => histidine [extracellular] + isoleucine [cytosol] + Na+ [cytosol] | several | - | SLC7A6 | 14770309, 14770310
HMR_5970 | histidine [extracellular] + isoleucine [cytosol] => histidine [cytosol] + isoleucine [extracellular] | several | - | SLC7A9 and SLC7A6 and SLC3A1 | 14770309, 14770310
HMR_6303 | H+ [cytosol] + histidine [cytosol] + lysine [mitochondria] => H+ [mitochondria] + histidine [mitochondria] + lysine [cytosol] | several | - | SLC25A2 | 14598172
HMR_6304 | histidine [mitochondria] + lysine [cytosol] + H+ [inner mitochondria] => H+ [mitochondria] + histidine [cytosol] + lysine [mitochondria] | several | - | SLC25A2 | 14598172
HMR_6313 | H+ [cytosol] + histidine [cytosol] + ornithine [mitochondria] => H+ [mitochondria] + histidine [mitochondria] + ornithine [cytosol] | several | - | SLC25A15 or SLC25A2 | 14598172
HMR_6314 | histidine [mitochondria] + ornithine [cytosol] + H+ [inner mitochondria] => H+ [mitochondria] + histidine [cytosol] + ornithine [mitochondria] | several | - | SLC25A15 or SLC25A2 | 14598172
HMR_6316 | citrulline [mitochondria] + histidine [cytosol] + H+ [inner mitochondria] => citrulline [cytosol] + H+ [mitochondria] + histidine [mitochondria] | several | - | SLC25A2 | 14598172
HMR_6305 | citrulline [cytosol] + H+ [cytosol] + lysine [mitochondria] => citrulline [mitochondria] + H+ [mitochondria] + lysine [cytosol] | several | - | SLC25A2 | 14598172
HMR_6306 | citrulline [mitochondria] + lysine [cytosol] + H+ [inner mitochondria] => citrulline [cytosol] + H+ [mitochondria] + lysine [mitochondria] | several | - | SLC25A2 | 14598172
HMR_6315 | citrulline [cytosol] + histidine [mitochondria] + H+ [inner mitochondria] => citrulline [mitochondria] + H+ [mitochondria] + histidine [cytosol] | several | - | SLC25A2 | 14598172
HMR_6317 | citrulline [mitochondria] + ornithine [cytosol] + H+ [inner mitochondria] => citrulline [cytosol] + H+ [mitochondria] + ornithine [mitochondria] | several | - | SLC25A15 or SLC25A2 | 14598172
HMR_6318 | citrulline [cytosol] + H+ [cytosol] + ornithine [mitochondria] => citrulline [mitochondria] + H+ [mitochondria] + ornithine [cytosol] | several | - | SLC25A15 or SLC25A2 | 14598172
HMR_6327 | citrulline [mitochondria] + H+ [inner mitochondria] => citrulline [cytosol] + H+ [mitochondria] | several | - | SLC25A15 or SLC25A2 | 14598172, 8132483
HMR_7759 | citrulline [cytosol] <=> citrulline [Golgi apparatus] | several | - | SFXN3 | -
Citrulline Mitochondrial Transport via Proton Antiport | citrulline [mitochondria] <=> citrulline [cytosol] | several | 3.2.1.14 | SLC25A15 or SLC25A2 | 14598172
Mitochondrial Carrier (Mc) Tcdb:2.A.29.19.1 | citrulline [cytosol] + ornithine [mitochondria] => citrulline [mitochondria] + ornithine [cytosol] | several | - | SLC25A2 | 14770309, 14770310
HMR_5844 | Na+ [extracellular] + ornithine [cytosol] + serine [extracellular] => Na+ [cytosol] + ornithine [extracellular] + serine [cytosol] | several | - | SLC7A6 | 14770309, 14770310
HMR_5094 | ornithine [extracellular] => ornithine [cytosol] | several | - | SLC7A2 or SLC38A4 or SLC7A1 or SLC7A3 | 14770310, 11004451, 15465786, 16082501, 17466261, 7718542, 10049700, 10072483, 10391915, 10574970, 11311135, 11389679, 11557028, 11564694, 11742812, 11827462, 12117417, 12824232, 14574404, 7690540, 9751058, 9759917, 12883891, 16288981, 1904693, 4424190, 6432599, 9868191
HMR_5849 | methionine [extracellular] + Na+ [extracellular] + ornithine [cytosol] => methionine [cytosol] + Na+ [cytosol] + ornithine [extracellular] | several | - | SLC7A6 | 14770309, 14770310
HMR_5519 | methionine [cytosol] + valine [extracellular] <=> methionine [extracellular] + valine [cytosol] | several | - | SLC7A5 | 14770309, 14770310
HMR_5520 | methionine [cytosol] + threonine [extracellular] <=> methionine [extracellular] + threonine [cytosol] | several | - | SLC7A5 | 14770309, 14770310
HMR_5522 | isoleucine [cytosol] + methionine [extracellular] <=> isoleucine [extracellular] + methionine [cytosol] | several | - | SLC7A5 | 14770309, 14770310
HMR_5092 | isoleucine [cytosol] <=> isoleucine [extracellular] | several | - | (SLC7A8 and SLC3A2) or SLC7A2 or SLC7A5 or SLC36A1 or SLC7A1 or SLC43A1 or SLC7A7 or SLC7A3 or SLC43A2 | 12930836, 16288981, 911815, 10049700, 10574970, 11389679, 11557028, 11564694, 12824232, 14574404
HMR_5316 | isoleucine [extracellular] + Na+ [extracellular] => isoleucine [cytosol] + Na+ [cytosol] | several | - | SLC6A15 or SLC6A19 or SLC6A14 | 12930836, 17322374
HMR_5511 | isoleucine [cytosol] + serine [extracellular] <=> isoleucine [extracellular] + serine [cytosol] | several | - | SLC7A5 | 14770309, 14770310
HMR_5532 | isoleucine [cytosol] + tryptophan [extracellular] <=> isoleucine [extracellular] + tryptophan [cytosol] | several | - | SLC7A5 or ABCA1 | 14770309, 14770310
HMR_5541 | isoleucine [cytosol] + phenylalanine [extracellular] <=> isoleucine [extracellular] + phenylalanine [cytosol] | several | - | SLC7A5 or ABCA1 | 14770309, 14770310
HMR_5549 | isoleucine [cytosol] + tyrosine [extracellular] <=> isoleucine [extracellular] + tyrosine [cytosol] | several | - | SLC7A5 | 14770309, 14770310
HMR_5562 | isoleucine [cytosol] + leucine [extracellular] <=> isoleucine [extracellular] + leucine [cytosol] | several | - | SLC7A5 | 14770309, 14770310
HMR_5567 | isoleucine [cytosol] + proline [extracellular] <=> isoleucine [extracellular] + proline [cytosol] | several | - | SLC7A5 | 14770309, 14770310
HMR_5574 | isoleucine [cytosol] + valine [extracellular] <=> isoleucine [extracellular] + valine [cytosol] | several | - | SLC7A5 | 14770309, 14770310
HMR_5576 | isoleucine [cytosol] + threonine [extracellular] <=> isoleucine [extracellular] + threonine [cytosol] | several | - | SLC7A5 | 14770309, 14770310
HMR_5815 | isoleucine [extracellular] + Na+ [extracellular] + serine [cytosol] => isoleucine [cytosol] + Na+ [cytosol] + serine [extracellular] | several | - | SLC7A6 | 14770309, 14770310
HMR_5646 | isoleucine [cytosol] + Na+ [extracellular] + serine [extracellular] => isoleucine [extracellular] + Na+ [cytosol] + serine [cytosol] | several | - | SLC7A6 or SLC7A5 | 14770309, 14770310
HMR_5816 | isoleucine [extracellular] + methionine [cytosol] + Na+ [extracellular] => isoleucine [cytosol] + methionine [extracellular] + Na+ [cytosol] | several | - | SLC7A6 | 14770309, 14770310
HMR_5661 | isoleucine [cytosol] + methionine [extracellular] + Na+ [extracellular] => isoleucine [extracellular] + methionine [cytosol] + Na+ [cytosol] | several | - | SLC7A6 or SLC7A5 | 14770309, 14770310
HMR_5817 | isoleucine [extracellular] + Na+ [extracellular] + tryptophan [cytosol] => isoleucine [cytosol] + Na+ [cytosol] + tryptophan [extracellular] | several | - | SLC7A6 | 14770309, 14770310
HMR_5676 | isoleucine [cytosol] + Na+ [extracellular] + tryptophan [extracellular] => isoleucine [extracellular] + Na+ [cytosol] + tryptophan [cytosol] | several | - | SLC7A6 or SLC7A5 | 14770309, 14770310
HMR_5818 | isoleucine [extracellular] + Na+ [extracellular] + phenylalanine [cytosol] => isoleucine [cytosol] + Na+ [cytosol] + phenylalanine [extracellular] | several | - | SLC7A6 | 14770309, 14770310
HMR_5691 | isoleucine [cytosol] + Na+ [extracellular] + phenylalanine [extracellular] => isoleucine [extracellular] + Na+ [cytosol] + phenylalanine [cytosol] | several | - | SLC7A6 | 14770309, 14770310
HMR_5819 | isoleucine [extracellular] + Na+ [extracellular] + tyrosine [cytosol] => isoleucine [cytosol] + Na+ [cytosol] + tyrosine [extracellular] | several | - | SLC7A6 | 14770309, 14770310
HMR_5706 | isoleucine [cytosol] + Na+ [extracellular] + tyrosine [extracellular] => isoleucine [extracellular] + Na+ [cytosol] + tyrosine [cytosol] | several | - | SLC7A6 | 14770309, 14770310
HMR_5821 | isoleucine [extracellular] + leucine [cytosol] + Na+ [extracellular] => isoleucine [cytosol] + leucine [extracellular] + Na+ [cytosol] | several | - | SLC7A6 | 14770309, 14770310
HMR_5736 | isoleucine [cytosol] + leucine [extracellular] + Na+ [extracellular] => isoleucine [extracellular] + leucine [cytosol] + Na+ [cytosol] | several | - | SLC7A6 | 14770309, 14770310
HMR_5822 | isoleucine [extracellular] + Na+ [extracellular] + proline [cytosol] => isoleucine [cytosol] + Na+ [cytosol] + proline [extracellular] | several | - | SLC7A6 | 14770309, 14770310
HMR_5751 | isoleucine [cytosol] + Na+ [extracellular] + proline [extracellular] => isoleucine [extracellular] + Na+ [cytosol] + proline [cytosol] | several | - | SLC7A6 | 14770309, 14770310
HMR_5824 | isoleucine [extracellular] + Na+ [extracellular] + valine [cytosol] => isoleucine [cytosol] + Na+ [cytosol] + valine [extracellular] | several | - | SLC7A6 | 14770309, 14770310
HMR_5781 | isoleucine [cytosol] + Na+ [extracellular] + valine [extracellular] => isoleucine [extracellular] + Na+ [cytosol] + valine [cytosol] | several | - | SLC7A6 | 14770309, 14770310
HMR_5825 | isoleucine [extracellular] + Na+ [extracellular] + threonine [cytosol] => isoleucine [cytosol] + Na+ [cytosol] + threonine [extracellular] | several | - | SLC7A6 | 14770309, 14770310
HMR_5796 | isoleucine [cytosol] + Na+ [extracellular] + threonine [extracellular] => isoleucine [extracellular] + Na+ [cytosol] + threonine [cytosol] | several | - | SLC7A6 | 14770309, 14770310
HMR_5902 | isoleucine [extracellular] + lysine [cytosol] + Na+ [extracellular] => isoleucine [cytosol] + lysine [extracellular] + Na+ [cytosol] | several | - | SLC7A6 | 14770309, 14770310
HMR_5922 | isoleucine [cytosol] + lysine [extracellular] => isoleucine [extracellular] + lysine [cytosol] | several | - | SLC7A9 and SLC7A6 and SLC3A1 | 14770309, 14770310
HMR_5904 | isoleucine [extracellular] + Na+ [extracellular] + ornithine [cytosol] => isoleucine [cytosol] + Na+ [cytosol] + ornithine [extracellular] | several | - | SLC7A6 | 14770309, 14770310
HMR_5954 | isoleucine [cytosol] + ornithine [extracellular] => isoleucine [extracellular] + ornithine [cytosol] | several | - | SLC7A9 and SLC7A6 and SLC3A1 | 14770309, 14770310
HMR_9594 | chloride [extracellular] + isoleucine [extracellular] + 2 Na+ [extracellular] => chloride [cytosol] + isoleucine [cytosol] + 2 Na+ [cytosol] | several | - | SLC6A9 or SLC6A14 | -
HMR_5107 | isoleucine [cytosol] + H+ [inner mitochondria] => H+ [mitochondria] + isoleucine [mitochondria] | several | - | - | -
Transport of Isoleucine, Mitochondrial | isoleucine [cytosol] <=> isoleucine [mitochondria] | several | 1.1.1.42 | - | 11004451
Iso-Leucine Transport by B0At3 | chloride [extracellular] + isoleucine [extracellular] + Na+ [extracellular] => chloride [cytosol] + isoleucine [cytosol] + Na+ [cytosol] | several | - | CLTRN and SLC6A18 | -
HMR_5854 | Na+ [extracellular] + ornithine [cytosol] + tryptophan [extracellular] => Na+ [cytosol] + ornithine [extracellular] + tryptophan [cytosol] | several | - | SLC7A6 | 14770309, 14770310
HMR_5942 | ornithine [extracellular] + serine [cytosol] => ornithine [cytosol] + serine [extracellular] | several | - | SLC7A9 and SLC7A6 and SLC3A1 | 14770309, 14770310
HMR_5859 | Na+ [extracellular] + ornithine [cytosol] + phenylalanine [extracellular] => Na+ [cytosol] + ornithine [extracellular] + phenylalanine [cytosol] | several | - | SLC7A6 | 14770309, 14770310
HMR_5943 | methionine [cytosol] + ornithine [extracellular] => methionine [extracellular] + ornithine [cytosol] | several | - | SLC7A9 and SLC7A6 and SLC3A1 | 14770309, 14770310
HMR_5650 | methionine [extracellular] + Na+ [extracellular] + serine [cytosol] => methionine [cytosol] + Na+ [cytosol] + serine [extracellular] | several | - | SLC7A6 or SLC7A5 | 14770309, 14770310
HMR_5635 | methionine [cytosol] + Na+ [extracellular] + serine [extracellular] => methionine [extracellular] + Na+ [cytosol] + serine [cytosol] | several | - | SLC7A6 or SLC7A5 | 14770309, 14770310
HMR_5651 | methionine [extracellular] + Na+ [extracellular] + tryptophan [cytosol] => methionine [cytosol] + Na+ [cytosol] + tryptophan [extracellular] | several | - | SLC7A6 or SLC7A5 | 14770309, 14770310
HMR_5666 | methionine [cytosol] + Na+ [extracellular] + tryptophan [extracellular] => methionine [extracellular] + Na+ [cytosol] + tryptophan [cytosol] | several | - | SLC7A6 or SLC7A5 | 14770309, 14770310
HMR_5652 | methionine [extracellular] + Na+ [extracellular] + phenylalanine [cytosol] => methionine [cytosol] + Na+ [cytosol] + phenylalanine [extracellular] | several | - | SLC7A6 or SLC7A5 | 14770309, 14770310
HMR_5681 | methionine [cytosol] + Na+ [extracellular] + phenylalanine [extracellular] => methionine [extracellular] + Na+ [cytosol] + phenylalanine [cytosol] | several | - | SLC7A6 | 14770309, 14770310
HMR_5653 | methionine [extracellular] + Na+ [extracellular] + tyrosine [cytosol] => methionine [cytosol] + Na+ [cytosol] + tyrosine [extracellular] | several | - | SLC7A6 or SLC7A5 | 14770309, 14770310
HMR_5696 | methionine [cytosol] + Na+ [extracellular] + tyrosine [extracellular] => methionine [extracellular] + Na+ [cytosol] + tyrosine [cytosol] | several | - | SLC7A6 | 14770309, 14770310
HMR_5655 | leucine [cytosol] + methionine [extracellular] + Na+ [extracellular] => leucine [extracellular] + methionine [cytosol] + Na+ [cytosol] | several | - | SLC7A6 or SLC7A5 | 14770309, 14770310
HMR_5725 | leucine [extracellular] + Na+ [extracellular] + serine [cytosol] => leucine [cytosol] + Na+ [cytosol] + serine [extracellular] | several | - | SLC7A6 | 14770309, 14770310
HMR_5640 | leucine [cytosol] + Na+ [extracellular] + serine [extracellular] => leucine [extracellular] + Na+ [cytosol] + serine [cytosol] | several | - | SLC7A6 or SLC7A5 | 14770309, 14770310
HMR_5726 | leucine [extracellular] + methionine [cytosol] + Na+ [extracellular] => leucine [cytosol] + methionine [extracellular] + Na+ [cytosol] | several | - | SLC7A6 | 14770309, 14770310
HMR_5670 | leucine [cytosol] + Na+ [extracellular] + tryptophan [extracellular] => leucine [extracellular] + Na+ [cytosol] + tryptophan [cytosol] | several | - | SLC7A6 or SLC7A5 | 14770309, 14770310
HMR_5727 | leucine [extracellular] + Na+ [extracellular] + tryptophan [cytosol] => leucine [cytosol] + Na+ [cytosol] + tryptophan [extracellular] | several | - | SLC7A6 | 14770309, 14770310
HMR_5685 | leucine [cytosol] + Na+ [extracellular] + phenylalanine [extracellular] => leucine [extracellular] + Na+ [cytosol] + phenylalanine [cytosol] | several | - | SLC7A6 | 14770309, 14770310
HMR_5728 | leucine [extracellular] + Na+ [extracellular] + phenylalanine [cytosol] => leucine [cytosol] + Na+ [cytosol] + phenylalanine [extracellular] | several | - | SLC7A6 | 14770309, 14770310
HMR_5700 | leucine [cytosol] + Na+ [extracellular] + tyrosine [extracellular] => leucine [extracellular] + Na+ [cytosol] + tyrosine [cytosol] | several | - | SLC7A6 | 14770309, 14770310
HMR_5729 | leucine [extracellular] + Na+ [extracellular] + tyrosine [cytosol] => leucine [cytosol] + Na+ [cytosol] + tyrosine [extracellular] | several | - | SLC7A6 | 14770309, 14770310
HMR_5746 | leucine [cytosol] + Na+ [extracellular] + proline [extracellular] => leucine [extracellular] + Na+ [cytosol] + proline [cytosol] | several | - | SLC7A6 | 14770309, 14770310
HMR_5731 | leucine [extracellular] + Na+ [extracellular] + proline [cytosol] => leucine [cytosol] + Na+ [cytosol] + proline [extracellular] | several | - | SLC7A6 | 14770309, 14770310
HMR_5776 | leucine [cytosol] + Na+ [extracellular] + valine [extracellular] => leucine [extracellular] + Na+ [cytosol] + valine [cytosol] | several | - | SLC7A6 | 14770309, 14770310
HMR_5733 | leucine [extracellular] + Na+ [extracellular] + valine [cytosol] => leucine [cytosol] + Na+ [cytosol] + valine [extracellular] | several | - | SLC7A6 | 14770309, 14770310
HMR_5791 | leucine [cytosol] + Na+ [extracellular] + threonine [extracellular] => leucine [extracellular] + Na+ [cytosol] + threonine [cytosol] | several | - | SLC7A6 | 14770309, 14770310
HMR_5734 | leucine [extracellular] + Na+ [extracellular] + threonine [cytosol] => leucine [cytosol] + Na+ [cytosol] + threonine [extracellular] | several | - | SLC7A6 | 14770309, 14770310
HMR_5916 | leucine [cytosol] + lysine [extracellular] => leucine [extracellular] + lysine [cytosol] | several | - | SLC7A9 and SLC7A6 and SLC3A1 | 14770309, 14770310
HMR_5872 | leucine [extracellular] + lysine [cytosol] + Na+ [extracellular] => leucine [cytosol] + lysine [extracellular] + Na+ [cytosol] | several | - | SLC7A6 | 14770309, 14770310
HMR_5948 | leucine [cytosol] + ornithine [extracellular] => leucine [extracellular] + ornithine [cytosol] | several | - | SLC7A9 and SLC7A6 and SLC3A1 | 14770309, 14770310
HMR_5874 | leucine [extracellular] + Na+ [extracellular] + ornithine [cytosol] => leucine [cytosol] + Na+ [cytosol] + ornithine [extracellular] | several | - | SLC7A6 | 14770309, 14770310
HMR_5109 | leucine [cytosol] + H+ [inner mitochondria] => H+ [mitochondria] + leucine [mitochondria] | several | - | - | -
Transport of L-Leucine, Mitochondrial | leucine [cytosol] <=> leucine [mitochondria] | several | 1.1.1.28 | - | 11004451
Transport of 3, 4-Dihydroxy-L-Phenylalanine by Lat1 in Association with 4F2Hc, Across the Apical Surface of the Membranes | L-dopa [extracellular] + leucine [cytosol] => L-dopa [cytosol] + leucine [extracellular] | several | - | SLC7A5 and SLC3A2 | 19035290, 12634921, 11901210
HMR_8081 | L-dopa [cytosol] <=> L-dopa [extracellular] | several | - | SLC16A10 | -
HMR_9595 | chloride [extracellular] + leucine [extracellular] + 2 Na+ [extracellular] => chloride [cytosol] + leucine [cytosol] + 2 Na+ [cytosol] | several | - | SLC6A9 or SLC6A14 | -
Transport of L-Cystine in Exchange of L-Leucine by B0, +At Transporter | cystine [extracellular] + leucine [cytosol] => cystine [cytosol] + leucine [extracellular] | several | - | SLC7A9 and SLC3A1 | 10958334, 19184091, 18195088, 11546643
Transport of L-Kynurenine | leucine [cytosol] + kynurenine [extracellular] <=> kynurenine [cytosol] + leucine [extracellular] | several | 5.1.3.1 | SLC43A1 | -
Transport of L-Kynurenine | kynurenine [extracellular] <=> kynurenine [cytosol] | several | - | SLC43A1 or SLC43A2 | -
Transport of L-Kynurenine | phenylalanine [cytosol] + kynurenine [extracellular] <=> kynurenine [cytosol] + phenylalanine [extracellular] | several | - | SLC7A8 | -
HMR_5082 | phenylalanine [cytosol] <=> phenylalanine [extracellular] | several | - | (SLC7A8 and SLC3A2) or SLC7A2 or SLC7A5 or SLC16A10 or SLC36A1 or SLC7A1 or SLC43A1 or SLC7A7 or SLC7A3 or SLC43A2 | 12930836, 16288981, 911815, 10049700, 10574970, 11389679, 11557028, 11564694, 12824232, 14574404
HMR_5319 | Na+ [extracellular] + phenylalanine [extracellular] => Na+ [cytosol] + phenylalanine [cytosol] | several | - | SLC7A2 or SLC38A1 or SLC38A2 or SLC38A4 or SLC7A1 or SLC7A3 or SLC6A19 or SLC6A14 | -
HMR_5502 | phenylalanine [cytosol] + serine [extracellular] <=> phenylalanine [extracellular] + serine [cytosol] | several | - | SLC7A5 | 14770309, 14770310
HMR_5523 | phenylalanine [cytosol] + tryptophan [extracellular] <=> phenylalanine [extracellular] + tryptophan [cytosol] | several | - | SLC7A5 | 14770309, 14770310
HMR_5533 | phenylalanine [cytosol] + tyrosine [extracellular] <=> phenylalanine [extracellular] + tyrosine [cytosol] | several | - | SLC7A5 or ABCA1 | 14770309, 14770310
HMR_5536 | phenylalanine [cytosol] + proline [extracellular] <=> phenylalanine [extracellular] + proline [cytosol] | several | - | SLC7A5 or ABCA1 | 14770309, 14770310
HMR_5538 | phenylalanine [cytosol] + valine [extracellular] <=> phenylalanine [extracellular] + valine [cytosol] | several | - | SLC7A5 or ABCA1 | 14770309, 14770310
HMR_5539 | phenylalanine [cytosol] + threonine [extracellular] <=> phenylalanine [extracellular] + threonine [cytosol] | several | - | SLC7A5 or ABCA1 | 14770309, 14770310
HMR_5680 | Na+ [extracellular] + phenylalanine [extracellular] + serine [cytosol] => Na+ [cytosol] + phenylalanine [cytosol] + serine [extracellular] | several | - | SLC7A6 | 14770309, 14770310
HMR_5637 | Na+ [extracellular] + phenylalanine [cytosol] + serine [extracellular] => Na+ [cytosol] + phenylalanine [extracellular] + serine [cytosol] | several | - | SLC7A6 or SLC7A5 | 14770309, 14770310
HMR_5682 | Na+ [extracellular] + phenylalanine [extracellular] + tryptophan [cytosol] => Na+ [cytosol] + phenylalanine [cytosol] + tryptophan [extracellular] | several | - | SLC7A6 | 14770309, 14770310
HMR_5667 | Na+ [extracellular] + phenylalanine [cytosol] + tryptophan [extracellular] => Na+ [cytosol] + phenylalanine [extracellular] + tryptophan [cytosol] | several | - | SLC7A6 or SLC7A5 | 14770309, 14770310
HMR_5683 | Na+ [extracellular] + phenylalanine [extracellular] + tyrosine [cytosol] => Na+ [cytosol] + phenylalanine [cytosol] + tyrosine [extracellular] | several | - | SLC7A6 | 14770309, 14770310
HMR_5698 | Na+ [extracellular] + phenylalanine [cytosol] + tyrosine [extracellular] => Na+ [cytosol] + phenylalanine [extracellular] + tyrosine [cytosol] | several | - | SLC7A6 | 14770309, 14770310
HMR_5686 | Na+ [extracellular] + phenylalanine [extracellular] + proline [cytosol] => Na+ [cytosol] + phenylalanine [cytosol] + proline [extracellular] | several | - | SLC7A6 | 14770309, 14770310
HMR_5743 | Na+ [extracellular] + phenylalanine [cytosol] + proline [extracellular] => Na+ [cytosol] + phenylalanine [extracellular] + proline [cytosol] | several | - | SLC7A6 | 14770309, 14770310
HMR_5688 | Na+ [extracellular] + phenylalanine [extracellular] + valine [cytosol] => Na+ [cytosol] + phenylalanine [cytosol] + valine [extracellular] | several | - | SLC7A6 | 14770309, 14770310
HMR_5773 | Na+ [extracellular] + phenylalanine [cytosol] + valine [extracellular] => Na+ [cytosol] + phenylalanine [extracellular] + valine [cytosol] | several | - | SLC7A6 | 14770309, 14770310
HMR_5689 | Na+ [extracellular] + phenylalanine [extracellular] + threonine [cytosol] => Na+ [cytosol] + phenylalanine [cytosol] + threonine [extracellular] | several | - | SLC7A6 | 14770309, 14770310
HMR_5788 | Na+ [extracellular] + phenylalanine [cytosol] + threonine [extracellular] => Na+ [cytosol] + phenylalanine [extracellular] + threonine [cytosol] | several | - | SLC7A6 | 14770309, 14770310
HMR_5857 | lysine [cytosol] + Na+ [extracellular] + phenylalanine [extracellular] => lysine [extracellular] + Na+ [cytosol] + phenylalanine [cytosol] | several | - | SLC7A6 | 14770309, 14770310
HMR_5910 | lysine [extracellular] + serine [cytosol] => lysine [cytosol] + serine [extracellular] | several | - | SLC7A9 and SLC7A6 and SLC3A1 | 14770309, 14770310
HMR_5842 | lysine [cytosol] + Na+ [extracellular] + serine [extracellular] => lysine [extracellular] + Na+ [cytosol] + serine [cytosol] | several | - | SLC7A6 or SLC3A1 or SLC7A7 | 14770309, 14770310
HMR_5911 | lysine [extracellular] + methionine [cytosol] => lysine [cytosol] + methionine [extracellular] | several | - | SLC7A9 and SLC7A6 and SLC3A1 | 14770309, 14770310
HMR_5847 | lysine [cytosol] + methionine [extracellular] + Na+ [extracellular] => lysine [extracellular] + methionine [cytosol] + Na+ [cytosol] | several | - | SLC7A6 | 14770309, 14770310
HMR_5912 | lysine [extracellular] + tryptophan [cytosol] => lysine [cytosol] + tryptophan [extracellular] | several | - | SLC7A9 and SLC7A6 and SLC3A1 | 14770309, 14770310
HMR_5852 | lysine [cytosol] + Na+ [extracellular] + tryptophan [extracellular] => lysine [extracellular] + Na+ [cytosol] + tryptophan [cytosol] | several | - | SLC7A6 | 14770309, 14770310
HMR_5913 | lysine [extracellular] + phenylalanine [cytosol] => lysine [cytosol] + phenylalanine [extracellular] | several | - | SLC7A9 and SLC7A6 and SLC3A1 | 14770309, 14770310
HMR_5862 | lysine [cytosol] + Na+ [extracellular] + tyrosine [extracellular] => lysine [extracellular] + Na+ [cytosol] + tyrosine [cytosol] | several | - | SLC7A6 | 14770309, 14770310
HMR_5914 | lysine [extracellular] + tyrosine [cytosol] => lysine [cytosol] + tyrosine [extracellular] | several | - | SLC7A9 and SLC7A6 and SLC3A1 | 14770309, 14770310
HMR_5877 | lysine [cytosol] + Na+ [extracellular] + proline [extracellular] => lysine [extracellular] + Na+ [cytosol] + proline [cytosol] | several | - | SLC7A6 | 14770309, 14770310
HMR_5917 | lysine [extracellular] + proline [cytosol] => lysine [cytosol] + proline [extracellular] | several | - | SLC7A9 and SLC7A6 and SLC3A1 | 14770309, 14770310
HMR_5887 | lysine [cytosol] + Na+ [extracellular] + valine [extracellular] => lysine [extracellular] + Na+ [cytosol] + valine [cytosol] | several | - | SLC7A6 | 14770309, 14770310
HMR_5919 | lysine [extracellular] + valine [cytosol] => lysine [cytosol] + valine [extracellular] | several | - | SLC7A9 and SLC7A6 and SLC3A1 | 14770309, 14770310
HMR_5892 | lysine [cytosol] + Na+ [extracellular] + threonine [extracellular] => lysine [extracellular] + Na+ [cytosol] + threonine [cytosol] | several | - | SLC7A6 | 14770309, 14770310
HMR_5920 | lysine [extracellular] + threonine [cytosol] => lysine [cytosol] + threonine [extracellular] | several | - | SLC7A9 and SLC7A6 and SLC3A1 | 14770309, 14770310
HMR_6302 | lysine [cytosol] + ornithine [mitochondria] + H+ [inner mitochondria] => H+ [mitochondria] + lysine [mitochondria] + ornithine [cytosol] | several | - | SLC25A15 or SLC25A2 | 14598172
HMR_6301 | lysine [mitochondria] + ornithine [cytosol] + H+ [inner mitochondria] => H+ [mitochondria] + lysine [cytosol] + ornithine [mitochondria] | several | - | SLC25A15 or SLC25A2 | 14598172
HMR_8016 | lysine [cytosol] => lysine [peroxisome] | several | - | - | -
HMR_8918 | lysine [cytosol] <=> lysine [nucleus] | several | - | - | -
HMR_5105 | H+ [cytosol] + ornithine [mitochondria] => H+ [mitochondria] + ornithine [cytosol] | several | - | SLC25A15 or SLC25A2 | 14598172, 8132483
HMR_5864 | Na+ [extracellular] + ornithine [cytosol] + tyrosine [extracellular] => Na+ [cytosol] + ornithine [extracellular] + tyrosine [cytosol] | several | - | SLC7A6 | 14770309, 14770310
HMR_5944 | ornithine [extracellular] + tryptophan [cytosol] => ornithine [cytosol] + tryptophan [extracellular] | several | - | SLC7A9 and SLC7A6 and SLC3A1 | 14770309, 14770310
HMR_5879 | Na+ [extracellular] + ornithine [cytosol] + proline [extracellular] => Na+ [cytosol] + ornithine [extracellular] + proline [cytosol] | several | - | SLC7A6 | 14770309, 14770310
HMR_5945 | ornithine [extracellular] + phenylalanine [cytosol] => ornithine [cytosol] + phenylalanine [extracellular] | several | - | SLC7A9 and SLC7A6 and SLC3A1 | 14770309, 14770310
HMR_5889 | Na+ [extracellular] + ornithine [cytosol] + valine [extracellular] => Na+ [cytosol] + ornithine [extracellular] + valine [cytosol] | several | - | SLC7A6 | 14770309, 14770310
HMR_5946 | ornithine [extracellular] + tyrosine [cytosol] => ornithine [cytosol] + tyrosine [extracellular] | several | - | SLC7A9 and SLC7A6 and SLC3A1 | 14770309, 14770310
HMR_5894 | Na+ [extracellular] + ornithine [cytosol] + threonine [extracellular] => Na+ [cytosol] + ornithine [extracellular] + threonine [cytosol] | several | - | SLC7A6 | 14770309, 14770310
HMR_5949 | ornithine [extracellular] + proline [cytosol] => ornithine [cytosol] + proline [extracellular] | several | - | SLC7A9 and SLC7A6 and SLC3A1 | 14770309, 14770310
HMR_5527 | proline [cytosol] + tryptophan [extracellular] <=> proline [extracellular] + tryptophan [cytosol] | several | - | SLC7A5 or ABCA1 | 14770309, 14770310
HMR_5544 | proline [cytosol] + tyrosine [extracellular] <=> proline [extracellular] + tyrosine [cytosol] | several | - | SLC7A5 | 14770309, 14770310
HMR_5564 | proline [cytosol] + valine [extracellular] <=> proline [extracellular] + valine [cytosol] | several | - | SLC7A5 | 14770309, 14770310
HMR_5565 | proline [cytosol] + threonine [extracellular] <=> proline [extracellular] + threonine [cytosol] | several | - | SLC7A5 | 14770309, 14770310
HMR_5740 | Na+ [extracellular] + proline [extracellular] + serine [cytosol] => Na+ [cytosol] + proline [cytosol] + serine [extracellular] | several | - | SLC7A6 | 14770309, 14770310
HMR_5641 | Na+ [extracellular] + proline [cytosol] + serine [extracellular] => Na+ [cytosol] + proline [extracellular] + serine [cytosol] | several | - | SLC7A6 or SLC7A5 | 14770309, 14770310
HMR_5741 | methionine [cytosol] + Na+ [extracellular] + proline [extracellular] => methionine [extracellular] + Na+ [cytosol] + proline [cytosol] | several | - | SLC7A6 | 14770309, 14770310
HMR_5656 | methionine [extracellular] + Na+ [extracellular] + proline [cytosol] => methionine [cytosol] + Na+ [cytosol] + proline [extracellular] | several | - | SLC7A6 or SLC7A5 | 14770309, 14770310
HMR_5771 | methionine [cytosol] + Na+ [extracellular] + valine [extracellular] => methionine [extracellular] + Na+ [cytosol] + valine [cytosol] | several | - | SLC7A6 | 14770309, 14770310
HMR_5658 | methionine [extracellular] + Na+ [extracellular] + valine [cytosol] => methionine [cytosol] + Na+ [cytosol] + valine [extracellular] | several | - | SLC7A6 or SLC7A5 | 14770309, 14770310
HMR_5786 | methionine [cytosol] + Na+ [extracellular] + threonine [extracellular] => methionine [extracellular] + Na+ [cytosol] + threonine [cytosol] | several | - | SLC7A6 | 14770309, 14770310
HMR_5659 | methionine [extracellular] + Na+ [extracellular] + threonine [cytosol] => methionine [cytosol] + Na+ [cytosol] + threonine [extracellular] | several | - | SLC7A6 or SLC7A5 | 14770309, 14770310
HMR_5112 | methionine [cytosol] => methionine [mitochondria] | several | - | - | 911815, 12930836, 16288981
HMR_5091 | threonine [extracellular] => threonine [cytosol] | several | - | (SLC7A8 and SLC3A2) or SLC7A2 or SLC7A5 or SLC36A1 or SLC7A10 or SLC7A1 or SLC43A1 or SLC7A7 or SLC7A3 or SLC43A2 | 12930836, 16288981, 911815, 10049700, 10574970, 11389679, 11557028, 11564694, 12824232, 14574404
HMR_5509 | serine [cytosol] + threonine [extracellular] <=> serine [extracellular] + threonine [cytosol] | several | - | SLC7A5 | 14770309, 14770310
HMR_5079 | serine [extracellular] => serine [cytosol] | several | - | (SLC7A8 and SLC3A2) or SLC7A2 or SLC7A5 or SLC36A1 or SLC7A10 or SLC7A1 or SLC43A1 or SLC7A7 or SLC7A3 or SLC43A2 | 12930836, 16288981, 911815, 10049700, 10574970, 11389679, 11557028, 11564694, 12824232, 14574404
HMR_5501 | serine [cytosol] + tryptophan [extracellular] <=> serine [extracellular] + tryptophan [cytosol] | several | - | SLC7A5 | 14770309, 14770310
HMR_5503 | serine [cytosol] + tyrosine [extracellular] <=> serine [extracellular] + tyrosine [cytosol] | several | - | SLC7A5 | 14770309, 14770310
HMR_5508 | serine [cytosol] + valine [extracellular] <=> serine [extracellular] + valine [cytosol] | several | - | SLC7A5 | 14770309, 14770310
HMR_5636 | Na+ [extracellular] + serine [extracellular] + tryptophan [cytosol] => Na+ [cytosol] + serine [cytosol] + tryptophan [extracellular] | several | - | SLC7A6 or SLC7A5 | 14770309, 14770310
HMR_5665 | Na+ [extracellular] + serine [cytosol] + tryptophan [extracellular] => Na+ [cytosol] + serine [extracellular] + tryptophan [cytosol] | several | - | SLC7A6 or SLC7A5 | 14770309, 14770310
HMR_5638 | Na+ [extracellular] + serine [extracellular] + tyrosine [cytosol] => Na+ [cytosol] + serine [cytosol] + tyrosine [extracellular] | several | - | SLC7A6 or SLC7A5 | 14770309, 14770310